Homogentisate Pathway in an organism or community that the file does not name
Subsystem of Pflur (auz107/DS_Lab), a genome-scale metabolic model of an organism or community that the file does not name. It holds 8 reactions and 9 genes.

reaction | equation | compartment | EC | gene rule | PMID
ENZRXN3EM_1072__ENZRXN3EM_1135: putative fumarylacetoacetase__putative fumarylacetoacetate hydrolase family protein | 4-fumaryl-acetoacetate -> acetoacetate + fumarate | cytoplasm | 3.7.1.2 | (1_PFLU1026) or (1_PFLU1951) | -
ENZRXN3EM_1073: putative maleylacetoacetate isomerase | 4-maleyl-acetoacetate -> 4-fumaryl-acetoacetate | cytoplasm | 5.2.1.2 | 1_PFLU1027 | -
MVRXN_211: FolM; dihydromonapterin reductase | dihydro-monapterin + NADPH -> NADP+ + tetrahydromonapterin | cytoplasm | 1.5.1.33 | 1_PFLU5157 | -
MVRXN_212: putative phenylalanine-4-hydroxylase | L-phenylalanine + O2 + tetrahydromonapterin -> L-tyrosine + pterin-4alpha-carbinolamine | cytoplasm | 1.14.16.1 | 1_PFLU4458 | -
ENZRXN3EM_53: aminotransferase | alpha-ketoglutarate + L-tyrosine <-> L-glutamate + p-hydroxyphenylpyruvate | cytoplasm | 2.6.1.5 | 1_PFLU4460 | -
ENZRXN3EM_1222: putative 4-hydroxyphenylpyruvate dioxygenase | O2 + p-hydroxyphenylpyruvate -> CO2 + homogentisate | cytoplasm | 1.13.11.27 | 1_PFLU2997 | -
ENZRXN3EM_863: homogentisate 1,2-dioxygenase | homogentisate + O2 -> 4-maleyl-acetoacetate | cytoplasm | 1.13.11.5 | 1_PFLU1025 | -
MVRXN_213: PhhB; pterin recycling 4-alpha-carbinolamine dehydratase | pterin-4alpha-carbinolamine -> dihydro-monapterin | cytoplasm | 4.2.1.96 | 1_PFLU4459 | -

Genes: 1_PFLU1026, 1_PFLU1951, 1_PFLU1027, 1_PFLU5157, 1_PFLU1025, 1_PFLU4458, 1_PFLU4460, 1_PFLU2997, 1_PFLU4459